One subsystem of ijo1366_netrxn_irreversible (dmccloskey/SBaaS), a genome-scale metabolic model of Escherichia coli str. K-12 substr. MG1655: 11 reactions and 11 genes.

1. alanine racemase, EC 5.1.1.1
   L-Alanine → D-Alanine  (cytoplasm)
   Genes: dadX or alr

2. D-Amino acid dehydrogenase, EC 1.4.99.1
   D-Alanine + H2O + FAD → Ammonium + Pyruvate + FADH2  (cytoplasm)
   Genes: dadA

3. ALATA_L_reverse
   Pyruvate + L-Glutamate → L-Alanine + 2-Oxoglutarate  (cytoplasm)
   Genes: alaA or alaC

4. L-alanine transaminase, EC 2.6.1.2
   L-Alanine + 2-Oxoglutarate → Pyruvate + L-Glutamate  (cytoplasm)
   Genes: alaA or alaC

5. ASPTA_reverse
   L-Glutamate + Oxaloacetate → 2-Oxoglutarate + L-Aspartate  (cytoplasm)
   Genes: aspC

6. aspartate transaminase, EC 2.6.1.1
   L-Aspartate + 2-Oxoglutarate → L-Glutamate + Oxaloacetate  (cytoplasm)
   Genes: aspC

7. asparagine synthase (glutamine-hydrolysing), EC 6.3.5.4
   L-Aspartate + ATP + L-Glutamine + H2O → L-Asparagine + AMP + H+ + Diphosphate + L-Glutamate  (cytoplasm)
   Genes: asnB

8. L-asparaginase, EC 3.5.1.1, 3.5.1.38, 3.5.5.4
   L-Asparagine + H2O → L-Aspartate + Ammonium  (cytoplasm)
   Genes: ansA or iaaA

9. asparagine synthetase, EC 6.3.1.1, 6.3.5.4
   L-Aspartate + ATP + Ammonium → L-Asparagine + AMP + Diphosphate + H+  (cytoplasm)
   Genes: asnA

10. L-aspartase, EC 4.3.1.1
   L-Aspartate → Fumarate + Ammonium  (cytoplasm)
   Genes: aspA

11. ALAR_reverse
   D-Alanine → L-Alanine  (cytoplasm)
   Genes: dadX or alr

Genes: dadX, alr, alaA, alaC, ansA, iaaA, asnB, asnA, aspA, aspC, dadA

Subsystem: Alanine and Aspartate Metabolism